# Glycerophospholipid metabolism - Chlamydia pecorum E58
KEGG pathway cpm00564
Organism: Chlamydia pecorum E58 (Prokaryotes > Bacteria > Chlamydiota > Chlamydia)
Genes are placed on KEGG's reference pathway by orthology. The organism may not use every step.
Class: Metabolism > Lipid metabolism

Phosphatidylethanolamine (PE) biosynthesis, PA => PS => PE (module M00093, complete in this genome)
(1) Phosphatidate => CDP-diacylglycerol. CTP + Phosphatidate <=> Diphosphate + CDP-diacylglycerol (R01799, EC 2.7.7.41). Catalysed by phosphatidate cytidylyltransferase: cdsA (G5S_0493).
(2) CDP-diacylglycerol => Phosphatidylserine. CDP-diacylglycerol + L-Serine <=> CMP + Phosphatidylserine (R01800, EC 2.7.8.8). Catalysed by CDP-diacylglycerol---serine O-phosphatidyltransferase: G5S_0054.
(3) Phosphatidylserine => Phosphatidylethanolamine. Phosphatidylserine <=> Phosphatidylethanolamine + CO2 (R02055, EC 4.1.1.65). Catalysed by phosphatidylserine decarboxylase: G5S_0203.

Further reactions
- sn-Glycerol 3-phosphate <=> Glycerone phosphate. sn-Glycerol 3-phosphate + NAD+ <=> Glycerone phosphate + NADH + H+ (R00842, EC 1.1.1.94). Catalysed by glycerol-3-phosphate dehydrogenase (NAD(P)+): G5S_0187.
- 1-Acyl-sn-glycerol 3-phosphate => Phosphatidate. Phosphatidate + CoA <=> 1-Acyl-sn-glycerol 3-phosphate + Acyl-CoA (R02241, EC 2.3.1.51). Catalysed by 1-acyl-sn-glycerol-3-phosphate acyltransferase: G5S_0111, G5S_0491.
- sn-Glycerol 3-phosphate <=> Glycerone phosphate. sn-Glycerol 3-phosphate + NADP+ <=> Glycerone phosphate + NADPH + H+ (R00844, EC 1.1.1.94). Catalysed by glycerol-3-phosphate dehydrogenase (NAD(P)+): G5S_0187.
- sn-Glycerol 3-phosphate => 1-Acyl-sn-glycerol 3-phosphate. sn-Glycerol 3-phosphate + Acyl-CoA <=> 1-Acyl-sn-glycerol 3-phosphate + CoA (R00851, EC 2.3.1.15). Catalysed by glycerol-3-phosphate O-acyltransferase: G5S_0076.
- CDP-diacylglycerol => Phosphatidylglycerophosphate. CDP-diacylglycerol + sn-Glycerol 3-phosphate <=> CMP + Phosphatidylglycerophosphate (R01801, EC 2.7.8.5). Catalysed by CDP-diacylglycerol---glycerol-3-phosphate 3-phosphatidyltransferase: G5S_0090, G5S_0434.
- Phosphatidylglycerol => Cardiolipin. 2 Phosphatidylglycerol <=> Cardiolipin + Glycerol (R07390, EC 2.7.8.-). Catalysed by cardiolipin synthase A/B: G5S_0930.

Modules complete in this genome
- Phosphatidylethanolamine (PE) biosynthesis, PA => PS => PE (M00093)
